One subsystem of Lactobacillus reuteri strain KLR2002 (Tjmoutinho/Lactobacillus), a genome-scale metabolic model of Limosilactobacillus reuteri: 43 reactions and 38 genes.
The model file names no subsystems; reactions are grouped by the subsystem or pathway that their identifiers have in BiGG, VMH, KEGG or MetaCyc, so a group may be only a fragment of its pathway.

reaction | equation | compartment | EC | gene rule | PMID
ATP:CMP phosphotransferase | ATP + CMP + H+ ⇌ ADP + CDP | cytosol | 2.7.4.14, 2.7.4.25 | 1598_._296_._peg_._1431 | -
2'-Deoxycytidine diphosphate:oxidized-thioredoxin 2'-oxidoreductase | CDP + trdrd → H2O + dCDP + trdox | cytosol | 1.17.4.1 | 1598_._296_._peg_._473 and 1598_._296_._peg_._784 and 1598_._296_._peg_._785 | -
ATP:dCDP phosphotransferase | ATP + dCDP ⇌ ADP + dCTP | cytosol | 2.7.4.6 | 1598_._296_._peg_._1549 | -
ATP:dCMP phosphotransferase | ATP + H+ + dCMP ⇌ ADP + dCDP | cytosol | 2.7.4.14, 2.7.4.25 | 1598_._296_._peg_._1431 | -
NADPH:oxidized-thioredoxin oxidoreductase | NADPH + H+ + trdox ⇌ NADP + trdrd | cytosol | 1.6.4.5, 1.8.1.9 | 1598_._296_._peg_._167 or 1598_._296_._peg_._255 | -
2'-Deoxyuridine 5'-triphosphate:oxydized-thioredoxin 2'-oxidoreductase | CTP + trdrd → H2O + dCTP + trdox | cytosol | 1.17.4.2 | 1598_._296_._peg_._633 | -
2'-Deoxyuridine 5'-triphosphate:oxydized-thioredoxin 2'-oxidoreductase | UTP + trdrd → H2O + dUTP + trdox | cytosol | 1.17.4.2 | 1598_._296_._peg_._633 | -
ATP:dUDP phosphotransferase | ATP + dUDP ⇌ ADP + dUTP | cytosol | 2.7.4.6 | 1598_._296_._peg_._1549 | -
dUTP nucleotidohydrolase | H2O + dUTP → PPi + 2 H+ + dUMP | cytosol | 3.6.1.19, 3.6.1.23 | 1598_._296_._peg_._358 | -
ATP:deoxyuridine 5'-phosphotransferase | ATP + Deoxyuridine ⇌ ADP + H+ + dUMP | cytosol | 2.7.1.21 | 1598_._296_._peg_._1624 | -
ATP:dUMP phosphotransferase | ATP + H+ + dUMP ⇌ ADP + dUDP | cytosol | 2.7.4.4, 2.7.4.9 | 1598_._296_._peg_._1939 or 1598_._296_._peg_._63 | -
5,10-Methylenetetrahydrofolate:dUMP C-methyltransferase | 5-10-Methylenetetrahydrofolate + dUMP → dTMP + Dihydrofolate | cytosol | 2.1.1.45 | 1598_._296_._peg_._1438 | -
ATP:thymidine 5'-phosphotransferase | ATP + Thymidine ⇌ ADP + H+ + dTMP | cytosol | 2.7.1.21 | 1598_._296_._peg_._1624 | -
ATP:dTMP phosphotransferase | ATP + H+ + dTMP ⇌ ADP + dTDP | cytosol | 2.7.4.12, 2.7.4.13, 2.7.4.9 | 1598_._296_._peg_._792 | -
ATP:dTDP phosphotransferase | ATP + dTDP ⇌ ADP + TTP | cytosol | 2.7.4.6 | 1598_._296_._peg_._1549 | -
2'-Deoxyuridine 5'-diphosphate:oxidized-thioredoxin 2'-oxidoreductase | UDP + trdrd → H2O + dUDP + trdox | cytosol | 1.17.4.1 | 1598_._296_._peg_._473 and 1598_._296_._peg_._784 and 1598_._296_._peg_._785 | -
ATP:CDP phosphotransferase | ATP + CDP ⇌ ADP + CTP | cytosol | 2.7.4.6 | 1598_._296_._peg_._1549 | -
UTP:ammonia ligase(ADP-forming) | ATP + NH3 + UTP ⇌ ADP + Phosphate + CTP + 2 H+ | cytosol | 6.3.4.2 | 1598_._296_._peg_._1868 or (1598_._296_._peg_._1399 or 1598_._296_._peg_._1400) | -
dCMP aminohydrolase | H2O + H+ + dCMP → NH3 + dUMP | cytosol | 3.5.4.12 | 1598_._296_._peg_._315 | -
Orotidine-5'-phosphate:diphosphate phospho-alpha-D-ribosyl-transferase | PRPP + Orotate → PPi + H+ + Orotidylic acid | cytosol | 2.4.2.10 | 1598_._296_._peg_._501 or 1598_._296_._peg_._486 | -
orotidine-5'-phosphate carboxy-lyase (UMP-forming) | H+ + Orotidylic acid → CO2 + UMP | cytosol | 4.1.1.23 | 1598_._296_._peg_._502 | -
GTP:uridine 5'-phosphotransferase | GTP + Uridine ⇌ GDP + H+ + UMP | cytosol | 2.7.1.48 | 1598_._296_._peg_._249 | -
ATP:UMP phosphotransferase | ATP + H+ + UMP ⇌ ADP + UDP | cytosol | 2.7.4.14, 2.7.4.22, 2.7.4.4 | 1598_._296_._peg_._1478 or (1598_._296_._peg_._1939 or 1598_._296_._peg_._63) | -
ATP:uridine 5'-phosphotransferase | ATP + Uridine ⇌ ADP + H+ + UMP | cytosol | 2.7.1.48 | 1598_._296_._peg_._249 | -
ITP:uridine 5'-phosphotransferase | ITP + Uridine ⇌ H+ + IDP + UMP | cytosol | 2.7.1.48 | 1598_._296_._peg_._249 | -
ITP:cytidine 5'-phosphotransferase | ITP + Cytidine ⇌ CMP + H+ + IDP | cytosol | 2.7.1.48 | 1598_._296_._peg_._1431 | -
(S)-Dihydroorotate amidohydrolase | H2O + S-Dihydroorotate ⇌ H+ + N-Carbamoyl-L-aspartate | cytosol | 3.5.2.3 | 1598_._296_._peg_._504 | -
GTP:cytidine 5'-phosphotransferase | GTP + Cytidine ⇌ GDP + CMP + H+ | cytosol | 2.7.1.-, 2.7.1.48 | 1598_._296_._peg_._249 | -
5-Methylcytosine aminohydrolase | H2O + H+ + 5-Methylcytosine → NH3 + Thymine | cytosol | 3.5.4.1 | 1598_._296_._peg_._2171 | -
hydrogen-carbonate:L-glutamine amido-ligase (ADP-forming, carbamate-phosphorylating) | H2O + 2 ATP + L-Glutamine + H2CO3 → 2 ADP + Phosphate + L-Glutamate + 2 H+ + Carbamoylphosphate | cytosol | 6.3.5.5 | (1598_._296_._peg_._1155 or 1598_._296_._peg_._1559) and (1598_._296_._peg_._1156 or 1598_._296_._peg_._1560 or 1598_._296_._peg_._393) | -
Carbamoyl-phosphate:L-aspartate carbamoyltransferase | L-Aspartate + Carbamoylphosphate → Phosphate + H+ + N-Carbamoyl-L-aspartate | cytosol | 2.1.3.2 | 1598_._296_._peg_._505 | -
ATP:cytidine 5'-phosphotransferase | ATP + Cytidine ⇌ ADP + CMP + H+ | cytosol | 2.7.1.-, 2.7.1.213, 2.7.1.48 | 1598_._296_._peg_._249 | -
Deoxycytidine aminohydrolase | H2O + H+ + Deoxycytidine → NH3 + Deoxyuridine | cytosol | 3.5.4.14, 3.5.4.5 | 1598_._296_._peg_._1930 | -
deoxyuridine:orthophosphate 2-deoxy-D-ribosyltransferase | Phosphate + Deoxyuridine ⇌ Uracil + deoxyribose-1-phosphate | cytosol | 2.4.2.1, 2.4.2.23, 2.4.2.3 | 1598_._296_._peg_._551 or 1598_._296_._peg_._552 | -
uracil hydro-lyase (adding D-ribose 5-phosphate;pseudouridine-5'-phosphate-forming) | Uracil + ribose-5-phosphate → H2O + Pseudouridine 5'-phosphate | cytosol | 3.2.-.-, 4.2.1.70 | 1598_._296_._peg_._1154 and 1598_._296_._peg_._1426 | -
UMP:diphosphate phospho-alpha-D-ribosyltransferase | Uracil + PRPP → PPi + H+ + UMP | cytosol | 2.4.2.9 | 1598_._296_._peg_._1288 and 1598_._296_._peg_._1619 | -
Uridine:phosphate alpha-D-ribosyltransferase | Phosphate + Uridine ⇌ Uracil + Ribose 1-phosphate | cytosol | 2.4.2.2, 2.4.2.3 | 1598_._296_._peg_._552 | -
Cytidine:orthophosphate alpha-D-ribosyltransferase | Phosphate + Cytidine ⇌ Cytosine + Ribose 1-phosphate | cytosol | 2.4.2.2 | 1598_._296_._peg_._552 | -
Cytosine aminohydrolase | H2O + H+ + Cytosine → NH3 + Uracil | cytosol | 3.5.4.1 | 1598_._296_._peg_._2171 | -
Cytidine aminohydrolase | H2O + H+ + Cytidine → NH3 + Uridine | cytosol | 3.5.4.5 | 1598_._296_._peg_._1930 | -
ATP:UDP phosphotransferase | ATP + UDP ⇌ ADP + UTP | cytosol | 2.7.4.6 | 1598_._296_._peg_._1549 | -
UTP:L-glutamine amido-ligase (ADP-forming) | H2O + ATP + L-Glutamine + UTP → ADP + Phosphate + L-Glutamate + CTP + 2 H+ | cytosol | 6.3.4.2 | 1598_._296_._peg_._1868 or (1598_._296_._peg_._1399 or 1598_._296_._peg_._1400) | -
UTP:cytidine 5'-phosphotransferase | UTP + Cytidine ⇌ UDP + CMP + H+ | cytosol | 2.7.1.48 | 1598_._296_._peg_._249 | -

Genes: 1598_._296_._peg_._1431, 1598_._296_._peg_._1549, 1598_._296_._peg_._633, 1598_._296_._peg_._502, 1598_._296_._peg_._2171, 1598_._296_._peg_._315, 1598_._296_._peg_._501, 1598_._296_._peg_._486, 1598_._296_._peg_._504, 1598_._296_._peg_._249, 1598_._296_._peg_._1624, 1598_._296_._peg_._1154, 1598_._296_._peg_._1426, 1598_._296_._peg_._1288, 1598_._296_._peg_._1619, 1598_._296_._peg_._1868, 1598_._296_._peg_._1399, 1598_._296_._peg_._1400, 1598_._296_._peg_._505, 1598_._296_._peg_._1155, 1598_._296_._peg_._1559, 1598_._296_._peg_._1156, 1598_._296_._peg_._1560, 1598_._296_._peg_._393, 1598_._296_._peg_._552, 1598_._296_._peg_._1939, 1598_._296_._peg_._63, 1598_._296_._peg_._1930, 1598_._296_._peg_._473, 1598_._296_._peg_._784, 1598_._296_._peg_._785, 1598_._296_._peg_._1478, 1598_._296_._peg_._551, 1598_._296_._peg_._358, 1598_._296_._peg_._792, 1598_._296_._peg_._167, 1598_._296_._peg_._255, 1598_._296_._peg_._1438

Subsystem: Pyrimidine metabolism